ubiquinol-8 biosynthesis (prokaryotic) in an organism or community that the file does not name
Subsystem of L_lactis_310 (DriesClose/Validation-PaRMMoSaHN), a genome-scale metabolic model of an organism or community that the file does not name. It holds 4 reactions and 1 gene.

- S-Adenosyl-L-methionine + 2-Hexaprenyl-6-methoxy-1,4-benzoquinone → H+ + S-Adenosyl-homocysteine + 2-Hexaprenyl-3-methyl-6-methoxy-1,4-benzoquinone in the cytosol. rxn03391 (EC 2.1.1.201), encoded by MAHDIM_09405.
- S-Adenosyl-L-methionine + 2-Octaprenyl-6-methoxy-1,4-benzoquinone → H+ + S-Adenosyl-homocysteine + 2-Octaprenyl-3-methyl-6-methoxy-1,4-benzoquinone in the cytosol. rxn03397_c0 (EC 2.1.1.201), encoded by MAHDIM_09405.
- S-Adenosyl-L-methionine + 2-Octaprenyl-6-methoxy-1,4-benzoquinol → H+ + S-Adenosyl-homocysteine + 2-Octaprenyl3-methyl-6-methoxy- 1,4-benzoquinol in the cytosol. 2-Octaprenyl-6-methoxy-benzoquinol methylase (EC 2.1.1.201), encoded by MAHDIM_09405.
- S-Adenosyl-L-methionine + 2-Polyprenyl-6-methoxy-1,4-benzoquinone → H+ + S-Adenosyl-homocysteine + 2-Polyprenyl-3-methyl-6-methoxy-1,4-benzoquinone in the cytosol. R08774 (EC 2.1.1.201), encoded by MAHDIM_09405.